Benzoate degradation in Neisseria meningitidis serogroup C (strain 8013)
Subsystem of Path2Models BMID000000142762, a genome-scale metabolic model of Neisseria meningitidis serogroup C (strain 8013). It holds 1 reaction and 1 gene.
The model assigns no subsystems; reactions are grouped by the KEGG pathway of their KEGG reaction, so a group may be only a fragment of its pathway. Arrows are two-way because the pipeline did not curate directions.

1. R03966, EC 5.3.2.-, 5.3.2.6
   (3E)-2-oxohex-3-enedioate ⇌ (3E)-2-oxohex-3-enedioate  (intracellular)
   Genes: NMV_0911
   KEGG R03966